Pathway: Nitrogen cycle - Serratia marcescens WW4
KEGG pathway smw01310
Organism: Serratia marcescens WW4 (Prokaryotes > Bacteria > Enterobacteria > Serratia)
Projected from a reference pathway through KEGG orthologs, so not all of it need apply to this organism.
Class: Pathway map

This map is essentially the same as map00910 Nitrogen metabolism, but an emphasis here is how chemical compounds are transformed as a biogeochemical cycle and how different microorganisms are involved in specific transformation processes represented by KEGG module M numbers. They include: nitrogen fixation of converting atmospheric nitrogen to ammonia by diazotrophs, such as Rhizobium and Klebsiella, nitrification or oxidation of ammonia to nitrite and nitrate by denitrifying bacteria, such as Nitrosospira, denitrification or reduction of nitrate ultimately to molecular nitrogen by denitrifying bacteria, such as Pseudomonas, dissimilatory nitrate reduction from nitrate to ammonia by many bacteria including Enterobacteria, and annamox or anaerobic ammonium oxidation for conversion of nitrite and ammonium ion directly to molecular nitrogen by certain Planctomycetota. In the nitrogen cycle, eukaryotes are involved only in the energy-consuming assimilatory nitrate reduction. More details of organism groups responsible for each transformation step can be viewed from Taxonomy mapping.

## Dissimilatory nitrate reduction, nitrate => ammonia (module M00530, complete in this genome)
(1) Nitrate => Nitrite. Nitrite + Acceptor + H2O <=> Nitrate + Reduced acceptor (R00798, EC 1.7.99.-). Catalysed by nitrate reductase / nitrite oxidoreductase, alpha subunit: SMWW4_v1c28860; nitrate reductase / nitrite oxidoreductase, beta subunit: SMWW4_v1c28850; nitrate reductase gamma subunit: narI (SMWW4_v1c28830). Alternatively: Nitrate + Hydroquinone <=> Nitrite + Quinone + H2O (R09497, EC 1.7.5.1). Catalysed by nitrate reductase / nitrite oxidoreductase, alpha subunit: SMWW4_v1c28860; nitrate reductase / nitrite oxidoreductase, beta subunit: SMWW4_v1c28850; nitrate reductase gamma subunit: narI.
(2) Nitrite => Ammonia. Ammonia + 3 NAD+ + 2 H2O <=> Nitrite + 3 NADH + 3 H+ (R00787, EC 1.7.1.15). Catalysed by nitrite reductase (NADH) large subunit: nirB (SMWW4_v1c45500); nitrite reductase (NADH) small subunit: nirD (SMWW4_v1c45510).

## Modules complete in this genome
* Dissimilatory nitrate reduction, nitrate => ammonia (M00530)
